ABC transporter branched-chain amino acid (TC 3.A.1.4.1) in an organism or community that the file does not name
Subsystem of AAA028N15Balanced (celawson87/reverseEcology), a genome-scale metabolic model of an organism or community that the file does not name. It holds 3 reactions and 1 gene.

reaction | equation | compartment | EC | gene rule | PMID
rxn05168: L-Valine-ABC transport | H2O [cytoplasm] + ATP [cytoplasm] + L-Valine [extracellular] → H+ [cytoplasm] + Phosphate [cytoplasm] + ADP [cytoplasm] + L-Valine [cytoplasm] | several | 3.6.3.22 | kb|g.236167.CDS.885 | -
rxn05179: L-Isoleucine-ABC transport | H2O [cytoplasm] + ATP [cytoplasm] + L-Isoleucine [extracellular] → H+ [cytoplasm] + Phosphate [cytoplasm] + ADP [cytoplasm] + L-Isoleucine [cytoplasm] | several | 3.6.3.22 | kb|g.236167.CDS.885 | -
rxn05161: L-Leucine-ABC transport | H2O [cytoplasm] + ATP [cytoplasm] + L-Leucine [extracellular] → H+ [cytoplasm] + Phosphate [cytoplasm] + ADP [cytoplasm] + L-Leucine [cytoplasm] | several | 3.6.3.22 | kb|g.236167.CDS.885 | -